888746.3 (emmamglass/ProbioticsAndWomensHealth): Exchange and demand reactions
Organism: Streptococcus peroris ATCC 700780
51 reactions.

Boundary reactions, extracellular, both ways: L-Cysteine; Co2+; Na+; L-Leucine; L-Proline; Folate; Ca2+; K+; Fe2+; Cl-; L-Phenylalanine; Deoxyadenosine; L-Methionine; Nitrate; Thyminose; Sulfate; Riboflavin; Deoxycytidine; Pyridoxol; Phosphate; L-Histidine; L-Valine; Trithionate; Sulfite; PAN; L-Tryptophan; Mg; BIOT; Citrulline; Nicotinamide; Mn2+; Thiamin; L-Tyrosine; H+; H2O; D-fructose-6-phosphate; Ubiquinol-8; Nitrite; L-Alanine; L-Arginine; L-Asparagine; L-Aspartate; L-Glutamine; L-Glutamate; Glycine; L-Isoleucine; L-Lysine; L-Serine; L-Threonine; D-Glucose.
Boundary reactions, cytosol, leaves the system: Biomass.